Tryptophan metabolism - Sphingopyxis sp. 113P3
KEGG pathway sphp00380
Organism: Sphingopyxis sp. 113P3 (Prokaryotes > Bacteria > Alphaproteobacteria > Sphingopyxis)
Projected from a reference pathway through KEGG orthologs, so not all of it need apply to this organism.
Class: Metabolism > Amino acid metabolism

Reactions
L-Tryptophan => L-Formylkynurenine. L-Tryptophan + Oxygen <=> L-Formylkynurenine (R00678, EC 1.13.11.11). Catalysed by tryptophan 2,3-dioxygenase: LH20_08385.
L-Formylkynurenine => L-Kynurenine. L-Formylkynurenine + H2O <=> Formate + L-Kynurenine (R01959, EC 3.5.1.9). Catalysed by arylformamidase: LH20_08390.
3-Hydroxy-L-kynurenine => 3-Hydroxyanthranilate. 3-Hydroxy-L-kynurenine + H2O <=> 3-Hydroxyanthranilate + L-Alanine (R02668, EC 3.7.1.3). Catalysed by kynureninase: LH20_08395.
3-Hydroxyanthranilate => Cinnavalininate. 2 3-Hydroxyanthranilate + 4 Oxygen <=> Cinnavalininate + 2 Superoxide + 2 Hydrogen peroxide + 2 H+ (R02670, EC 1.11.1.21, 1.11.1.6). Catalysed by catalase: LH20_06460, LH20_17300, LH20_22370; catalase-peroxidase: LH20_14355.
Indole-3-acetaldehyde => Indole-3-acetate. Indole-3-acetaldehyde + NAD+ + H2O <=> Indole-3-acetate + NADH + H+ (R02678, EC 1.2.1.3). Catalysed by aldehyde dehydrogenase (NAD+): LH20_13080, LH20_16385, LH20_19520.
(Indol-3-yl)acetamide => Indole-3-acetate. (Indol-3-yl)acetamide + H2O <=> Indole-3-acetate + Ammonia (R03096, EC 3.5.1.4). Catalysed by amidase: LH20_01525.
3-Indoleacetonitrile => Indole-3-acetate. 3-Indoleacetonitrile + 2 H2O <=> Indole-3-acetate + Ammonia (R03093, EC 3.5.5.1). Catalysed by nitrilase: LH20_08400.
L-Formylkynurenine => Formylanthranilate. L-Formylkynurenine + H2O <=> Formylanthranilate + L-Alanine (R03936, EC 3.7.1.3). Catalysed by kynureninase: LH20_08395.
Formylanthranilate => Anthranilate. Formylanthranilate + H2O <=> Formate + Anthranilate (R00988, EC 3.5.1.9). Catalysed by arylformamidase: LH20_08390.
L-Kynurenine => Anthranilate. L-Kynurenine + H2O <=> Anthranilate + L-Alanine (R00987, EC 3.7.1.3). Catalysed by kynureninase: LH20_08395.
2-Oxoadipate => Glutaryl-CoA. 2-Oxoadipate + CoA + NAD+ <=> Glutaryl-CoA + CO2 + NADH + H+ (R01933, EC 1.2.1.-). Catalysed by dihydrolipoyl dehydrogenase: LH20_12780, LH20_16155; 2-oxoglutarate dehydrogenase E2 component (dihydrolipoamide succinyltransferase): LH20_16160.
Glutaryl-CoA => Crotonoyl-CoA. Glutaryl-CoA + Electron-transferring flavoprotein <=> Crotonoyl-CoA + Reduced electron-transferring flavoprotein + CO2 (R02488, EC 1.3.8.6). Catalysed by glutaryl-CoA dehydrogenase: LH20_14120, LH20_20795.
Crotonoyl-CoA => (S)-3-Hydroxybutanoyl-CoA. (S)-3-Hydroxybutanoyl-CoA <=> Crotonoyl-CoA + H2O (R03026, EC 4.2.1.17). Catalysed by enoyl-CoA hydratase: LH20_18700.
Acetoacetyl-CoA => Acetyl-CoA. 2 Acetyl-CoA <=> CoA + Acetoacetyl-CoA (R00238, EC 2.3.1.9). Catalysed by acetyl-CoA C-acetyltransferase: LH20_03575, LH20_06645, LH20_08535, LH20_08595, LH20_12725.
5-Hydroxy-N-formylkynurenine => 5-Hydroxykynurenine. 5-Hydroxy-N-formylkynurenine + H2O <=> 5-Hydroxykynurenine + Formate (R04911, EC 3.5.1.9). Catalysed by arylformamidase: LH20_08390.
5-Hydroxyindoleacetaldehyde => 5-Hydroxyindoleacetate. 5-Hydroxyindoleacetaldehyde + NAD+ + H2O <=> 5-Hydroxyindoleacetate + H+ + NADH (R04903, EC 1.2.1.3). Catalysed by aldehyde dehydrogenase (NAD+): LH20_13080, LH20_16385, LH20_19520.
